A KEGG organism pathway
Organism: Erysipelothrix sp. Poltava (Prokaryotes > Bacteria > other Bacillota > Erysipelothrix)
Genes are placed on KEGG's reference pathway by orthology. The organism may not use every step.
Only part of this genome's gene assignments is listed here.

[Reactions]
  Enzyme N6-(dihydrolipoyl)lysine => Enzyme N6-(lipoyl)lysine. Enzyme N6-(dihydrolipoyl)lysine + NAD+ <=> Enzyme N6-(lipoyl)lysine + NADH + H+ (R07618, EC 1.8.1.4). Catalysed by dihydrolipoyl dehydrogenase: lpdA (MX850_11865).
  Acetyl-CoA <=> Acetoacetyl-CoA. 2 Acetyl-CoA <=> CoA + Acetoacetyl-CoA (R00238, EC 2.3.1.9). Catalysed by acetyl-CoA C-acetyltransferase: MX850_07455.
  Acetyl-CoA + Acetoacetyl-CoA => (S)-3-Hydroxy-3-methylglutaryl-CoA. (S)-3-Hydroxy-3-methylglutaryl-CoA + CoA <=> Acetyl-CoA + H2O + Acetoacetyl-CoA (R01978, EC 2.3.3.10). Catalysed by hydroxymethylglutaryl-CoA synthase: MX850_07450.

This pathway is Valine, leucine and isoleucine degradation - Erysipelothrix sp. Poltava.
KEGG pathway erv00280
Class: Metabolism > Amino acid metabolism
